Histidine metabolism in Arcobacter faecis AF1078
Subsystem of EMBL GEMs Arcobacter faecis AF1078, a genome-scale metabolic model of Arcobacter faecis AF1078. It holds 9 reactions and 9 genes.
The model file names no subsystems; reactions are grouped by the subsystem or pathway that their identifiers have in BiGG, VMH, KEGG or MetaCyc, so a group may be only a fragment of its pathway.

- H2O + L-Histidinol phosphate => L-Histidinol + Phosphate in the cytosol. Histidinol-phosphatase (EC 3.1.3.15), encoded by WP_026806123.1 or WP_026806959.1.
- H2O + L-Histidinol + 2 NAD+ => 3 H+ + L-Histidine + 2 NADH in the cytosol. Histidinol dehydrogenase (EC 1.1.1.23), encoded by WP_026805232.1.
- ATP + Alpha-D-Ribose 5-phosphate <=> AMP + H+ + 5-Phospho-alpha-D-ribose 1-diphosphate in the cytosol. Phosphoribosylpyrophosphate synthetase (EC 2.7.6.1), encoded by WP_026806017.1.
- ATP + 5-Phospho-alpha-D-ribose 1-diphosphate => Diphosphate + 1-(5-Phosphoribosyl)-ATP in the cytosol. ATP phosphoribosyltransferase (EC 2.4.2.17), encoded by WP_026805160.1.
- H2O + 1-(5-Phosphoribosyl)-ATP => H+ + Diphosphate + 1-(5-Phosphoribosyl)-AMP in the cytosol. Phosphoribosyl-ATP pyrophosphatase (EC 3.6.1.31), encoded by WP_026804900.1.
- H2O + 1-(5-Phosphoribosyl)-AMP => 1-(5-Phosphoribosyl)-5-[(5-phosphoribosylamino)methylideneamino]imidazole-4-carboxamide in the cytosol. Phosphoribosyl-AMP cyclohydrolase (EC 3.5.4.19), encoded by WP_026804900.1.
- 1-(5-Phosphoribosyl)-5-[(5-phosphoribosylamino)methylideneamino]imidazole-4-carboxamide <=> 5-[(5-phospho-1-deoxyribulos-1-ylamino)methylideneamino]-1-(5-phosphoribosyl)imidazole-4-carboxamide in the cytosol. 1-(5-phosphoribosyl)-5-[(5-phosphoribosylamino)methylideneamino)imidazole-4-carboxamide isomerase (EC 5.3.1.16), encoded by WP_026806024.1.
- L-Glutamine + 5-[(5-phospho-1-deoxyribulos-1-ylamino)methylideneamino]-1-(5-phosphoribosyl)imidazole-4-carboxamide => 5-Amino-1-(5-Phospho-D-ribosyl)imidazole-4-carboxamide + D-erythro-1-(Imidazol-4-yl)glycerol 3-phosphate + L-Glutamate + H+ in the cytosol. Imidazole-glycerol-3-phosphate synthase (EC 4.1.3.-), encoded by WP_026804879.1 or (WP_026804879.1 and WP_026806023.1).
- D-erythro-1-(Imidazol-4-yl)glycerol 3-phosphate => H2O + 3-(Imidazol-4-yl)-2-oxopropyl phosphate in the cytosol. Imidazoleglycerol-phosphate dehydratase (EC 4.2.1.19), encoded by WP_026806959.1.